SRR9275370.asm1 (Gibbons-Lab/2021_microbiome_course_data): Reactions with no subsystem
Organism: an organism or community that the file does not name
46 reactions and 29 genes.

1. Aryl alcohol dehydrogenase (AALDH)
   NADH + Phenylacetaldehyde <-> NAD+ + Phenylethyl alcohol  (cytosol)
   Genes: k141_36_35

2. Phosphomethylpyrimidine synthase (AHMMPS2)
   5-amino-1-(5-phospho-D-ribosyl)imidazole + S-Adenosyl-L-methionine -> 4-Amino-2-methyl-5-phosphomethylpyrimidine + Carbon monoxide + 5'-Deoxyadenosine + Formate + H+ + L-Methionine  (cytosol)
   Genes: k141_16_16

3. 4-amino-5-hydroxymethyl-2-methylpyrimidine 5-phosphotransferase (ATP) (AHMMPDPT)
   4-Amino-2-methyl-5-phosphomethylpyrimidine + ATP -> 2-Methyl-4-amino-5-hydroxymethylpyrimidine diphosphate + ADP + H+  (cytosol)

4. Biomass reaction (Growth)
   0.000223 10-Formyltetrahydrofolate + 0.513689 L-Alanine + 0.000223 S-Adenosyl-L-methionine + 0.295792 L-Arginine + 0.241055 L-Asparagine + 0.241055 L-Aspartate + 54.1248 ATP + 0.005205 Calcium + 0.005205 Chloride + 0.000576 CoA + 0.0001 Co2+ + 0.133508 CTP + 0.000709 Copper + 0.09158 L-Cysteine + 0.026166 DATP + 0.027017 DCTP + 0.027017 DGTP + 0.026166 DTTP + 0.000223 FAD + 0.006715 Fe2+ + 0.007808 Iron (Fe3+) + 0.26316 L-Glutamine + 0.26316 L-Glutamate + 0.612638 Glycine + 0.215096 GTP + 48.6015 H2O + 0.094738 L-Histidine + 0.290529 L-Isoleucine + 0.195193 Potassium + 0.450531 L-Leucine + 0.343161 L-Lysine + 0.153686 L-Methionine + 0.008675 Magnesium + 0.000223 5,10-Methylenetetrahydrofolate + 0.000691 Manganese + 0.0001 Menaquinol 8 + 0.001831 NAD+ + 0.000447 NADP+ + 0.185265 L-Phenylalanine + 0.221055 L-Proline + 0.000223 Pyridoxal 5'-phosphate + 0.000223 Riboflavin C17H20N4O6 + 0.215792 L-Serine + 0.004338 Sulfate + 0.000223 5,6,7,8-Tetrahydrofolate + 0.000223 Thiamine diphosphate + 0.253687 L-Threonine + 0.056843 L-Tryptophan + 0.137896 L-Tyrosine + 0.1 Undecaprenyl-diphospho-N-acetylmuramoyl-(N-acetylglucosamine)-L-ala-D-glu-meso-2,6-diaminopimeloyl-D-ala-D-ala + 0.144104 UTP + 0.423162 L-Valine + 0.000341 Zinc -> 53.95 ADP + 53.95 H+ + 53.9457 Phosphate + 0.773903 Diphosphate  (cytosol)

5. Phosphoribosylaminoimidazole carboxylase (AIRCra)
   5-amino-1-(5-phospho-D-ribosyl)imidazole + ATP + CO2 + H2O -> 5-Carboxyamino-1-(5-phospho-D-ribosyl)imidazole + ADP + 2 H+ + Phosphate  (cytosol)
   Genes: k141_11_46

6. Phosphoribosylaminoimidazole carboxymutase (AIRCrb)
   5-Carboxyamino-1-(5-phospho-D-ribosyl)imidazole -> 5-amino-1-(5-phospho-D-ribosyl)imidazole-4-carboxylate  (cytosol)
   Genes: k141_11_47

7. Anthranilate synthase (NH3) (ANSN)
   Chorismate + Ammonia -> Anthranilate + H2O + Pyruvate  (cytosol)
   Genes: k141_27_9 and k141_64_23

8. Pyruvate acetaldehydetransferase (decarboxylating) (ACLSa_1)
   2 H+ + Pyruvate + Thiamine diphosphate -> 2-(alpha-Hydroxyethyl)thiamine diphosphate + CO2  (cytosol)
   Genes: k141_22_18 and k141_22_19

9. 2-aceto-2-hydroxybutanoate synthase (ACHBS2)
   2-(alpha-Hydroxyethyl)thiamine diphosphate + 2-Oxobutanoate -> (S)-2-Aceto-2-hydroxybutanoate + H+ + Thiamine diphosphate  (cytosol)
   Genes: k141_22_18 and k141_22_19

10. PDC
   2-(alpha-Hydroxyethyl)thiamine diphosphate <-> Acetaldehyde + Thiamine diphosphate  (cytosol)

11. Acetolactate synthase (ACLSb_1)
   2-(alpha-Hydroxyethyl)thiamine diphosphate + Pyruvate -> (S)-2-Acetolactate + H+ + Thiamine diphosphate  (cytosol)
   Genes: k141_22_18 and k141_22_19

12. L-asparaginase (ASNN_1)
   L-Asparagine + H2O -> L-Aspartate + H+ + Ammonia  (cytosol)
   Genes: k141_29_17

13. L-aspartate oxidase (deaminating; oxaloacetate) (ASPO5_2)
   L-Aspartate + H2O + O2 -> Hydrogen peroxide + H+ + Ammonia + Oxaloacetate  (cytosol)
   Genes: k141_4_35

14. Creatinine amidohydrolase (CRTNh), EC 3.5.2.10
   Creatinine + H2O -> Creatine cytosol  (cytosol)
   Genes: k141_69_31
   MetaNetX MNXR96915

15. CTP synthase (NH3) (CTPS1_2)
   ATP + Ammonia + UTP -> ADP + CTP + H+ + Phosphate  (cytosol)
   Genes: k141_56_30

16. Cysteine lyase (nadph) (CYSLY3)
   L-Cysteine + H+ + NADPH -> L-Alanine + Hydrogen sulfide + NADP+  (cytosol)
   Genes: k141_56_35
   MetaNetX MNXR97005

17. FGFT
   N2-Formyl-N1-(5-phospho-D-ribosyl)glycinamide + 2 H+ + 5,6,7,8-Tetrahydrofolate -> N1-(5-Phospho-D-ribosyl)glycinamide + H2O + 5,10-Methenyltetrahydrofolate  (cytosol)
   Genes: k141_11_21

18. Flavodoxin reductase (NADPH) (FLDR), EC 1.19.1.1
   Flavodoxin (oxidized) - obsolete + H+ + NADPH -> Flavodoxin (reduced) - obsolete + NADP+  (cytosol)
   KEGG R11485; MetaNetX MNXR99598

19. Aldose 1 epimerase (GALM)
   D-Galactose <-> Alpha D galactose  (cytosol)

20. Galactokinase (GALK2)
   Alpha D galactose + ATP -> ADP + Alpha-D-Galactose 1-phosphate + H+  (cytosol)
   Genes: k141_70_31

21. Glutamine synthetase (GLNS_1)
   ATP + L-Glutamate + Ammonia -> ADP + L-Glutamine + Phosphate  (cytosol)
   Genes: k141_46_98

22. Glutamyl tRNA synthetase (GLUTRS_2)
   ATP + L-Glutamate + TRNA (Glu) -> AMP + L-Glutamyl-tRNA(Glu) + Diphosphate  (cytosol)
   Genes: k141_37_4

23. Glycine oxidase (GOX)
   Glycine + H2O + O2 -> Glyoxylate + Hydrogen peroxide + H+ + Ammonia  (cytosol)
   Genes: k141_46_77

24. Glutaredoxin reductase (GRXR), EC 1.8.4.2
   Glutaredoxin (oxidized) + 2 Reduced glutathione -> Glutaredoxin (reduced) + Oxidized glutathione  (cytosol)
   MetaNetX MNXR100431

25. Carboxylic acid dissociation (H2CO3D2)
   H+ + Bicarbonate <-> Carbonic acid  (cytosol)
   Genes: none (spontaneous)
   MetaNetX MNXR138494

26. Histidinol dehydrogenase (HISTDa_1)
   L-Histidinol + NAD+ -> 2 H+ + L-Histidinal + NADH  (cytosol)
   Genes: k141_0_35

27. Histidinal dehydrogenase (HISTDb_1)
   H2O + L-Histidinal + NAD+ -> H+ + L-Histidine + NADH  (cytosol)
   Genes: k141_0_35

28. Hydroxymethylbilane synthase (HMBS_1)
   H2O + 4 Porphobilinogen -> 4 H+ + Hydroxymethylbilane + 4 Ammonia  (cytosol)

29. 2C-methyl-D-erythritol 2,4 cyclodiphosphate dehydratase (FRDX) (MECDPDH3_syn)
   2-C-methyl-D-erythritol 2,4-cyclodiphosphate + 2 Reduced ferredoxin + H+ -> 2 Oxidized ferredoxin + 1-hydroxy-2-methyl-2-(E)-butenyl 4-diphosphate + H2O  (cytosol)
   Genes: k141_16_33

30. NADH peroxidase (NADHPO), EC 1.11.1.1
   Hydrogen peroxide + H+ + NADH -> 2 H2O + NAD+  (cytosol)
   Genes: k141_24_2 or k141_9_24 or (k141_24_1 and k141_24_2)
   Rhea 18509, 18510; KEGG R00090; MetaNetX MNXR101879

31. NADH oxidase (NOX), EC 1.6.3.1, 1.6.3.3
   H+ + NADH + O2 -> Hydrogen peroxide + NAD+  (cytosol)
   Genes: k141_9_24
   Rhea 11264, 11265; KEGG R07171; MetaNetX MNXR102010

32. Prenyl transferase (PREN)
   Farnesyl diphosphate + 4 Isopentenyl diphosphate -> All-trans-Heptaprenyl diphosphate + 4 Diphosphate  (cytosol)
   Genes: k141_68_2

33. L-threonine deaminase (THRD_L_1)
   L-Threonine -> 2-Oxobutanoate + H+ + Ammonia  (cytosol)
   Genes: k141_10_2

34. Tryptophan synthase (TRPS3_1)
   C'-(3-Indolyl)-glycerol 3-phosphate -> Glyceraldehyde 3-phosphate + Indole  (cytosol)
   Genes: k141_46_16 and k141_46_17

35. Tryptophan synthase (TRPS2_1)
   Indole + L-Serine <-> H2O + L-Tryptophan  (cytosol)
   Genes: k141_46_16 and k141_46_17

36. Aromatic amino acid aminotransferase phenylalanine (araphe3)
   Indolepyruvate + L-Phenylalanine <-> Phenylpyruvate + L-Tryptophan  (cytosol)
   Genes: k141_12_54

37. Aromatic amino acid aminotransferase phenylalanine (araphe1)
   4-Methyl-2-oxopentanoate + L-Phenylalanine <-> L-Leucine + Phenylpyruvate  (cytosol)
   Genes: k141_12_54

38. Aromatic amino acid aminotransferase tryptophan (aratry1)
   4-Methyl-2-oxopentanoate + L-Tryptophan <-> Indolepyruvate + L-Leucine  (cytosol)
   Genes: k141_12_54

39. Aromatic amino acid aminotransferase tryptophan (aratry2)
   (S)-3-Methyl-2-oxopentanoate + L-Tryptophan <-> L-Isoleucine + Indolepyruvate  (cytosol)
   Genes: k141_12_54

40. Aromatic amino acid aminotransferase phenylalanine (araphe2)
   (S)-3-Methyl-2-oxopentanoate + L-Phenylalanine <-> L-Isoleucine + Phenylpyruvate  (cytosol)
   Genes: k141_12_54

41. Aromatic amino acid aminotransferase tyrosine (aratyr2)
   (S)-3-Methyl-2-oxopentanoate + L-Tyrosine <-> 3-(4-Hydroxyphenyl)pyruvate + L-Isoleucine  (cytosol)
   Genes: k141_12_54

42. Aromatic amino acid aminotransferase tyrosine (aratyr1)
   4-Methyl-2-oxopentanoate + L-Tyrosine <-> 3-(4-Hydroxyphenyl)pyruvate + L-Leucine  (cytosol)
   Genes: k141_12_54

43. Aromatic amino acid aminotransferase tyrosine (aratyr3)
   Phenylpyruvate + L-Tyrosine <-> 3-(4-Hydroxyphenyl)pyruvate + L-Phenylalanine  (cytosol)
   Genes: k141_12_54

44. Aromatic amino acid aminotransferase tyrosine (aratyr4)
   Indolepyruvate + L-Tyrosine <-> 3-(4-Hydroxyphenyl)pyruvate + L-Tryptophan  (cytosol)
   Genes: k141_12_54

45. L-phenylalanine oxidoreductase (decarboxylating) (PHEOR)
   O2 + L-Phenylalanine -> CO2 + H2O + 2 Phenylacetamide  (cytosol)

46. Amidase (AMID2_1)
   H2O + 2 Phenylacetamide -> H+ + Ammonia + Phenylacetic acid  (cytosol)
   Genes: k141_42_66

Genes: k141_36_35, k141_22_18, k141_22_19, k141_16_16, k141_11_46, k141_11_47, k141_42_66, k141_27_9, k141_64_23, k141_29_17, k141_4_35, k141_69_31, k141_56_30, k141_56_35, k141_11_21, k141_70_31, k141_46_98, k141_37_4, k141_46_77, k141_0_35, k141_16_33, k141_24_2, k141_9_24, k141_24_1, k141_68_2, k141_10_2, k141_46_16, k141_46_17, k141_12_54